Path2Models BMID000000140810: Naphthalene degradation
Organism: Vibrio cholerae O1 str. 2010EL-1786
2 reactions and 1 gene.
The model assigns no subsystems; reactions are grouped by the KEGG pathway of their KEGG reaction, so a group may be only a fragment of its pathway. Arrows are two-way because the pipeline did not curate directions.

1. 1-hydroxymethylnaphthalene:NAD+ oxidoreductase (MNXR16994_i), EC 1.1.1.1
   H(+) + NADH(2-) + 1-naphthaldehyde <-> (1-naphthyl)methanol + NAD(+)  (intracellular)
   Genes: Vch1786_I1524
   KEGG R06917

2. (2-naphthyl)methanol:NAD+ oxidoreductase (MNXR12173_i), EC 1.1.1.1, 1.1.1.90
   H(+) + NADH(2-) + 2-naphthaldehyde <-> (2-naphthyl)methanol + NAD(+)  (intracellular)
   Genes: Vch1786_I1524
   KEGG R06927